# Cardiolipin Biosynthesis CL(22:6(4Z,7Z,10Z,13Z,16Z,19Z)/18:4(6Z,9Z,12Z,15Z)/20:5(5Z,8Z,11Z,14Z,17Z)/14:0) (SMP0709500)

Organism: Rattus norvegicus
Category: Metabolite Pathway / Metabolic

## Description
Cardiolipin (CL) is an important component of the inner mitochondrial membrane where it constitutes about 20% of the total lipid composition. It is essential for the optimal function of numerous enzymes that are involved in mitochondrial energy metabolism (Wikipedia). Cardiolipin biosynthesis occurs mainly in the mitochondria, but there also exists an alternative synthesis route for CDP-diacylglycerol that takes place in the endoplasmic reticulum. This second route may supplement this pathway. All membrane-localized enzymes are coloured dark green in the image. First, dihydroxyacetone phosphate (or glycerone phosphate) from glycolysis is used by the cytosolic enzyme glycerol-3-phosphate dehydrogenase [NAD(+)] to synthesize sn-glycerol 3-phosphate. Second, the mitochondrial outer membrane enzyme glycerol-3-phosphate acyltransferase esterifies an acyl-group to the sn-1 position of sn-glycerol 3-phosphate to form 1-acyl-sn-glycerol 3-phosphate (lysophosphatidic acid or LPA). Third, the enzyme 1-acyl-sn-glycerol-3-phosphate acyltransferase converts LPA into phosphatidic acid (PA or 1,2-diacyl-sn-glycerol 3-phosphate) by esterifying an acyl-group to the sn-2 position of the glycerol backbone. PA is then transferred to the inner mitochondrial membrane to continue cardiolipin synthesis. Fourth, magnesium-dependent phosphatidate cytidylyltransferase catalyzes the conversion of PA into CDP-diacylglycerol. Fifth, CDP-diacylglycerol--glycerol-3-phosphate 3-phosphatidyltransferase synthesizes phosphatidylglycerophosphate (PGP). Sixth, phosphatidylglycerophosphatase and protein-tyrosine phosphatase dephosphorylates PGP to form phosphatidylglycerol (PG). Last, cardiolipin synthase catalyzes the synthesis of cardiolipin by transferring a phosphatidyl group from a second CDP-diacylglycerol to PG. It requires a divalent metal cation cofactor.

## References
PMID 15057822, PMID 22673903, PMID 15489334, PMID 15632090